# Cardiolipin Biosynthesis CL(18:0/16:1(9Z)/20:4(5Z,8Z,11Z,14Z)/18:2(9Z,12Z)) (PW291623)

Organism: Mus musculus
Category: Metabolic
Propagated by homology from PW213986

## Description
Cardiolipin (CL) is an important component of the inner mitochondrial membrane where it constitutes about 20% of the total lipid composition. It is essential for the optimal function of numerous enzymes that are involved in mitochondrial energy metabolism (Wikipedia). Cardiolipin biosynthesis occurs mainly in the mitochondria, but there also exists an alternative synthesis route for CDP-diacylglycerol that takes place in the endoplasmic reticulum. This second route may supplement this pathway. All membrane-localized enzymes are coloured dark green in the image. First, dihydroxyacetone phosphate (or glycerone phosphate) from glycolysis is used by the cytosolic enzyme glycerol-3-phosphate dehydrogenase [NAD(+)] to synthesize sn-glycerol 3-phosphate. Second, the mitochondrial outer membrane enzyme glycerol-3-phosphate acyltransferase esterifies an acyl-group to the sn-1 position of sn-glycerol 3-phosphate to form 1-acyl-sn-glycerol 3-phosphate (lysophosphatidic acid or LPA). Third, the enzyme 1-acyl-sn-glycerol-3-phosphate acyltransferase converts LPA into phosphatidic acid (PA or 1,2-diacyl-sn-glycerol 3-phosphate) by esterifying an acyl-group to the sn-2 position of the glycerol backbone. PA is then transferred to the inner mitochondrial membrane to continue cardiolipin synthesis. Fourth, magnesium-dependent phosphatidate cytidylyltransferase catalyzes the conversion of PA into CDP-diacylglycerol. Fifth, CDP-diacylglycerol--glycerol-3-phosphate 3-phosphatidyltransferase synthesizes phosphatidylglycerophosphate (PGP). Sixth, phosphatidylglycerophosphatase and protein-tyrosine phosphatase dephosphorylates PGP to form phosphatidylglycerol (PG). Last, cardiolipin synthase catalyzes the synthesis of cardiolipin by transferring a phosphatidyl group from a second CDP-diacylglycerol to PG. It requires a divalent metal cation cofactor.

## Reactions among these elements
1. Dihydroxyacetone phosphate + NADH => Glycerol 3-phosphate + NAD; enzyme: Glycerol-3-phosphate dehydrogenase [NAD(+)], cytoplasmic (Gpd1)
2. LysoPA(18:0/0:0) + Palmitoleyl-CoA => PA(18:0/16:1(9Z)) + Coenzyme A; enzyme: 1-Acyl-sn-glycerol-3-phosphate acyltransferase epsilon (Agpat5)
3. Cytidine triphosphate + PA(18:0/16:1(9Z)) => Pyrophosphate + CDP-DG(18:0/16:1(9Z)); enzyme: Phosphatidate cytidylyltransferase 2 (Cds2)
4. CDP-DG(18:0/16:1(9Z)) + Glycerol 3-phosphate => PGP(18:0/16:1(9Z)) + Cytidine monophosphate; enzyme: CDP-diacylglycerol--glycerol-3-phosphate 3-phosphatidyltransferase, mitochondrial (Pgs1)

## Proteins
Glycerol-3-phosphate dehydrogenase [NAD(+)], cytoplasmic (Gpd1, P13707); Glycerol-3-phosphate dehydrogenase [NAD(+)], cytoplasmic (Gpd1, Q5DTS5); 1-Acyl-sn-glycerol-3-phosphate acyltransferase epsilon (Agpat5, Q9D1E8); 1-acyl-sn-glycerol-3-phosphate acyltransferase epsilon (Agpat5, Q8CGN6); Phosphatidate cytidylyltransferase 2 (Cds2, Q99L43); Phosphatidate cytidylyltransferase 2 (Cds2, Q6NSU1); CDP-diacylglycerol--glycerol-3-phosphate 3-phosphatidyltransferase, mitochondrial (Pgs1, Q8BHF7); CDP-diacylglycerol--glycerol-3-phosphate 3-phosphatidyltransferase, mitochondrial (Pgs1, Q8R4R7); Phosphatidylglycerophosphatase and protein-tyrosine phosphatase 1 (Ptpmt1, Q66GT5); Phosphatidylglycerophosphatase and protein-tyrosine phosphatase 1 (Ptpmt1, Q9D622); Glycerol-3-phosphate acyltransferase; Cardiolipin synthase

## Genes in the diagram
Gpam, Crls1

## Metabolites
CDP-DG(18:0/16:1(9Z)); CDP-DG(20:4(5Z,8Z,11Z,14Z)/18:2(9Z,12Z)); Coenzyme A; Cytidine monophosphate; Cytidine triphosphate; Dihydroxyacetone phosphate; Glycerol 3-phosphate; Heptadecanoyl-CoA; Hydrogen Ion; LysoPA(18:0/0:0); NAD; NADH; PA(18:0/16:1(9Z)); Palmitoleyl-CoA; PG(16:0/16:0); PGP(18:0/16:1(9Z)); Phosphate; Pyrophosphate; Water